DNA replication - Microbacterium sp. J1-1
KEGG pathway micj03030
Organism: Microbacterium sp. J1-1 (Prokaryotes > Bacteria > Actinomycetota > Microbacterium)
Projected from a reference pathway through KEGG orthologs, so not all of it need apply to this organism.
Only part of this genome's gene assignments is listed here.
Class: Genetic Information Processing > Replication and repair

Genes:
  ligA (LRQ07_08280): DNA ligase (NAD+) [K01972; EC 6.5.1.2]
  dnaG (LRQ07_09745): DNA primase [K02316; EC 2.7.7.101]
  polA (LRQ07_08735): DNA polymerase I [K02335; EC 2.7.7.7]
  dnaE (LRQ07_10510): DNA polymerase III subunit alpha [K02337; EC 2.7.7.7]
  dnaN (LRQ07_00010): DNA polymerase III subunit beta [K02338; EC 2.7.7.7]
